Base excision repair - Marinobacter sp. MMG032
KEGG pathway mamm03410
Organism: Marinobacter sp. MMG032 (Prokaryotes > Bacteria > other Gammaproteobacteria > Marinobacter)
Derived from the reference map by orthology, which does not show that the pathway is active here.
Only part of this genome's gene assignments is listed here.
Class: Genetic Information Processing > Replication and repair

Base excision repair (BER) is the predominant DNA damage repair pathway for the processing of small base lesions, derived from oxidation and alkylation damages. BER is normally defined as DNA repair initiated by lesion-specific DNA glycosylases and completed by either of the two sub-pathways: short-patch BER where only one nucleotide is replaced and long-patch BER where 2-13 nucleotides are replaced. Each sub-pathway of BER relies on the formation of protein complexes that assemble at the site of the DNA lesion and facilitate repair in a coordinated fashion. This process of complex formation appears to provide an increase in specificity and efficiency to the BER pathway, thereby facilitating the maintenance of genome integrity by preventing the accumulation of highly toxic repair intermediates.

Genes
ligA (ABNF92_01720): DNA ligase (NAD+) [K01972; EC 6.5.1.2]
polA (ABNF92_08230): DNA polymerase I [K02335; EC 2.7.7.7]
mutY (ABNF92_13965): A/G-specific adenine glycosylase [K03575; EC 3.2.2.31]
ung (ABNF92_05730): uracil-DNA glycosylase [K03648; EC 3.2.2.27]
nei (ABNF92_08945): endonuclease VIII [K05522; EC 3.2.2.-, 4.2.99.18]
recJ (ABNF92_05745): single-stranded-DNA-specific exonuclease [K07462; EC 3.1.-.-]
mutM (ABNF92_11685): formamidopyrimidine-DNA glycosylase [K10563; EC 3.2.2.23, 4.2.99.18]
nth (ABNF92_02995): endonuclease III [K10773; EC 3.2.2.-, 4.2.99.18]
